One subsystem of bin14_SPAdes_re-assembly_contigs.fa_assembly.RAST.mdl (vicru93/Community-scale-metabolic-modelling-in-AD), a genome-scale metabolic model of an organism or community that the file does not name: 9 reactions and 22 genes.
The model file names no subsystems; reactions are grouped by the subsystem or pathway that their identifiers have in BiGG, VMH, KEGG or MetaCyc, so a group may be only a fragment of its pathway.

reaction | equation | compartment | EC | gene rule | PMID
Cadmium-translocating P-type ATPase | H2O [cytosol] + ATP [cytosol] + Cd2+ [cytosol] -> ADP [cytosol] + Phosphate [cytosol] + H+ [cytosol] + Cd2+ [extracellular space] | several | 3.6.3.3, 3.6.3.46 | bin14_SPAdes_re-assembly_contigs.fa_assembly.RAST.CDS.1306 and bin14_SPAdes_re-assembly_contigs.fa_assembly.RAST.CDS.1003 and bin14_SPAdes_re-assembly_contigs.fa_assembly.RAST.CDS.1030 | -
nickel transport via ABC system | H2O [cytosol] + ATP [cytosol] + Ni2+ [extracellular space] -> ADP [cytosol] + Phosphate [cytosol] + H+ [cytosol] + Ni2+ [cytosol] | several | 3.6.3.24 | bin14_SPAdes_re-assembly_contigs.fa_assembly.RAST.CDS.1331 and bin14_SPAdes_re-assembly_contigs.fa_assembly.RAST.CDS.1332 and bin14_SPAdes_re-assembly_contigs.fa_assembly.RAST.CDS.1331_mRNA and bin14_SPAdes_re-assembly_contigs.fa_assembly.RAST.CDS.525 and bin14_SPAdes_re-assembly_contigs.fa_assembly.RAST.CDS.526 and bin14_SPAdes_re-assembly_contigs.fa_assembly.RAST.CDS.1332_mRNA and bin14_SPAdes_re-assembly_contigs.fa_assembly.RAST.CDS.526_mRNA | -
potassium irreversible transport via proton symporter | H+ [extracellular space] + K+ [extracellular space] <-> H+ [cytosol] + K+ [cytosol] | several | 2.A.37.-.- | (bin14_SPAdes_re-assembly_contigs.fa_assembly.RAST.CDS.1580_mRNA and bin14_SPAdes_re-assembly_contigs.fa_assembly.RAST.CDS.1580) or (bin14_SPAdes_re-assembly_contigs.fa_assembly.RAST.CDS.1614_mRNA and bin14_SPAdes_re-assembly_contigs.fa_assembly.RAST.CDS.1614) | -
phosphate-transporting ATPase | H2O [cytosol] + ATP [cytosol] + Phosphate [extracellular space] -> ADP [cytosol] + 2 Phosphate [cytosol] + H+ [cytosol] | several | 7.3.2.1, 3.6.3.27 | bin14_SPAdes_re-assembly_contigs.fa_assembly.RAST.CDS.1524_mRNA and bin14_SPAdes_re-assembly_contigs.fa_assembly.RAST.CDS.1525_mRNA and bin14_SPAdes_re-assembly_contigs.fa_assembly.RAST.CDS.1526_mRNA and bin14_SPAdes_re-assembly_contigs.fa_assembly.RAST.CDS.1524 and bin14_SPAdes_re-assembly_contigs.fa_assembly.RAST.CDS.1525 and bin14_SPAdes_re-assembly_contigs.fa_assembly.RAST.CDS.1526 | -
Copper-transporting ATPase | H2O [cytosol] + ATP [cytosol] + Cu2+ [cytosol] -> ADP [cytosol] + Phosphate [cytosol] + Cu2+ [extracellular space] + H+ [cytosol] | several | 3.6.3.4, 3.6.3.- | bin14_SPAdes_re-assembly_contigs.fa_assembly.RAST.CDS.1003 and bin14_SPAdes_re-assembly_contigs.fa_assembly.RAST.CDS.1806 and bin14_SPAdes_re-assembly_contigs.fa_assembly.RAST.CDS.1030 and bin14_SPAdes_re-assembly_contigs.fa_assembly.RAST.CDS.1306 and bin14_SPAdes_re-assembly_contigs.fa_assembly.RAST.CDS.1806_mRNA | -
Mercury (Hg+2) ABC transporter (periplasm) | H2O [cytosol] + ATP [cytosol] + Hg2+ [cytosol] -> ADP [cytosol] + Phosphate [cytosol] + H+ [cytosol] + Hg2+ [extracellular space] | several | - | bin14_SPAdes_re-assembly_contigs.fa_assembly.RAST.CDS.1306 and bin14_SPAdes_re-assembly_contigs.fa_assembly.RAST.CDS.1003 and bin14_SPAdes_re-assembly_contigs.fa_assembly.RAST.CDS.1030 | -
enterobactin Fe(III) binding (spontaneous) | Enterobactin + fe3 <-> Fe-enterochlin | extracellular space | - | - | -
calcium transport in/out via proton antiporter | Ca2+ [extracellular space] + H+ [cytosol] -> Ca2+ [cytosol] + H+ [extracellular space] | several | 2.A.19.-.- | - | -
Chloride/proton antiport | H+ [cytosol] + 2 Cl- [extracellular space] -> H+ [extracellular space] + 2 Cl- [cytosol] | several | - | - | -

Genes: bin14_SPAdes_re-assembly_contigs.fa_assembly.RAST.CDS.1306, bin14_SPAdes_re-assembly_contigs.fa_assembly.RAST.CDS.1003, bin14_SPAdes_re-assembly_contigs.fa_assembly.RAST.CDS.1030, bin14_SPAdes_re-assembly_contigs.fa_assembly.RAST.CDS.1331, bin14_SPAdes_re-assembly_contigs.fa_assembly.RAST.CDS.1332, bin14_SPAdes_re-assembly_contigs.fa_assembly.RAST.CDS.1331_mRNA, bin14_SPAdes_re-assembly_contigs.fa_assembly.RAST.CDS.525, bin14_SPAdes_re-assembly_contigs.fa_assembly.RAST.CDS.526, bin14_SPAdes_re-assembly_contigs.fa_assembly.RAST.CDS.1332_mRNA, bin14_SPAdes_re-assembly_contigs.fa_assembly.RAST.CDS.526_mRNA, bin14_SPAdes_re-assembly_contigs.fa_assembly.RAST.CDS.1580_mRNA, bin14_SPAdes_re-assembly_contigs.fa_assembly.RAST.CDS.1580, bin14_SPAdes_re-assembly_contigs.fa_assembly.RAST.CDS.1614_mRNA, bin14_SPAdes_re-assembly_contigs.fa_assembly.RAST.CDS.1614, bin14_SPAdes_re-assembly_contigs.fa_assembly.RAST.CDS.1524_mRNA, bin14_SPAdes_re-assembly_contigs.fa_assembly.RAST.CDS.1525_mRNA, bin14_SPAdes_re-assembly_contigs.fa_assembly.RAST.CDS.1526_mRNA, bin14_SPAdes_re-assembly_contigs.fa_assembly.RAST.CDS.1524, bin14_SPAdes_re-assembly_contigs.fa_assembly.RAST.CDS.1525, bin14_SPAdes_re-assembly_contigs.fa_assembly.RAST.CDS.1526, bin14_SPAdes_re-assembly_contigs.fa_assembly.RAST.CDS.1806, bin14_SPAdes_re-assembly_contigs.fa_assembly.RAST.CDS.1806_mRNA

Subsystem: Inorganic Ion Transport and Metabolism